One subsystem of blankName (saracardoso/Metabolic_Models), a genome-scale metabolic model of Homo sapiens: 12 reactions and 9 genes.

1. MAR07128, EC 2.7.7.4
   ATP + H+ + selenate → adenylylselenate + PPi  (cytosol)
   Genes: PAPSS1 or PAPSS2
   KEGG R04929; MetaNetX MNXR104310, MNXR109227

2. MAR07129, EC 2.7.1.25
   adenylylselenate + ATP → 3-phosphoadenylylselenate + ADP + H+  (cytosol)
   Genes: PAPSS1 or PAPSS2
   KEGG R04928; MetaNetX MNXR109226, MNXR95491

3. MAR07130
   3-phosphoadenylylselenate + NADPH → H+ + NADP+ + PAP + selenite  (cytosol)
   KEGG R04940; MetaNetX MNXR109237

4. MAR07131, EC 1.8.1.9
   4 H+ + 3 NADPH + selenite ⇌ 3 H2O + 3 NADP+ + selenide  (cytosol)
   Genes: TXNRD2 or TXNRD3 or TXNRD1
   KEGG R03596; MetaNetX MNXR108282

5. MAR07133, EC 4.4.1.16
   alanine + H+ + pyridoxal-phosphate + selenide ⇌ pyridoxine-phosphate + selenocysteine  (cytosol)
   Genes: SCLY
   KEGG R03599; MetaNetX MNXR104312, MNXR108284

6. MAR07140, EC 2.1.1.9
   H+ + SAH + se-methyl-L-selenocysteine ⇌ SAM + selenocysteine  (cytosol)
   KEGG R04931; MetaNetX MNXR109228

7. MAR07137, EC 4.4.1.1
   H2O + selenomethionine ⇌ 2-oxobutyrate + H+ + methaneselenol + NH3  (cytosol)
   Genes: CTH
   KEGG R04770; MetaNetX MNXR109104

8. MAR07141, EC 4.4.1.16
   H2O + se-methyl-L-selenocysteine → H+ + methaneselenol + NH3 + pyruvate  (cytosol)
   Genes: SCLY
   KEGG R09366; MetaNetX MNXR112795

9. MAR07647, EC 1.4.3.3
   D-alanine + H2O + O2 → H+ + H2O2 + NH3 + pyruvate  (peroxisome)
   Genes: DAO
   KEGG R05861; MetaNetX MNXR97134

10. MAR08689, EC 1.4.3.3
   D-arginine + H2O + O2 → 5-guanidino-2-oxopentanoate + H+ + H2O2 + NH3  (peroxisome)
   Genes: DAO
   KEGG R02923; MetaNetX MNXR97151

11. MAR08690, EC 1.4.3.3
   D-ornithine + H2O + O2 → 5-amino-2-oxopentanoic acid + H+ + H2O2 + NH3  (peroxisome)
   Genes: DAO
   KEGG R02457; MetaNetX MNXR97763

12. MAR13083
   H+ + hypotaurine + NADH + O2 → H2O + NAD+ + taurine  (cytosol)
   Genes: FMO1
   Evidence: PMID 32156684

Subsystem: Metabolism of other amino acids